A KEGG organism pathway
Organism: Cucurbita pepo subsp. pepo (vegetable marrow) (Eukaryotes > Plants > Eudicots > Cucumber family) (part 3 of 6)
Projected from a reference pathway through KEGG orthologs, so not all of it need apply to this organism.

Reaction sequence 28
(1) L-Methionine <=> S-Adenosyl-L-methionine. Orthophosphate + Diphosphate + S-Adenosyl-L-methionine <=> ATP + L-Methionine + H2O (R00177, EC 2.5.1.6). Catalysed by S-adenosylmethionine synthetase: 111778591, 111781955, 111786323, 111789227, 111790795, 111803274, 111806663.
(2) S-Adenosyl-L-methionine <=> 1-Aminocyclopropane-1-carboxylate. S-Adenosyl-L-methionine <=> 1-Aminocyclopropane-1-carboxylate + 5'-Methylthioadenosine (R00179, EC 4.4.1.14). Catalysed by 1-aminocyclopropane-1-carboxylate synthase: ACS7 (111780669), 111782101, 111786147, 111792971, 111804369, 111805837, 111810417; 1-aminocyclopropane-1-carboxylate synthase 1/2/6: 111806625, 111806626, ACS6 (111807362), 111810625.
(3) 1-Aminocyclopropane-1-carboxylate <=> Ethylene. 1-Aminocyclopropane-1-carboxylate + Ascorbate + Oxygen <=> Ethylene + Cyanide ion + Dehydroascorbate + CO2 + 2 H2O (R07214, EC 1.14.17.4). Catalysed by aminocyclopropanecarboxylate oxidase: 111781519, 111785854, 111787897, 111792121, 111795552, 111797232, ACO1 (111798454), 111803966.

Reaction sequence 29
(1) Dimethylallyl diphosphate + Isopentenyl diphosphate <=> Geranyl diphosphate. Dimethylallyl diphosphate + Isopentenyl diphosphate <=> Diphosphate + Geranyl diphosphate (R01658, EC 2.5.1.1). Catalysed by farnesyl diphosphate synthase: FPS2 (111783444), 111789212; geranylgeranyl diphosphate synthase, type II: 111777459, GGPS2 (111781696), GGR (111792470), 111797413; geranyl diphosphate synthase: GPS1 (111803229).
(2) Geranyl diphosphate + Isopentenyl diphosphate <=> trans,trans-Farnesyl diphosphate. Geranyl diphosphate + Isopentenyl diphosphate <=> Diphosphate + trans,trans-Farnesyl diphosphate (R02003, EC 2.5.1.10). Catalysed by farnesyl diphosphate synthase: FPS2, 111789212; geranylgeranyl diphosphate synthase, type II: 111777459, GGPS2, GGR, 111797413.
(3) trans,trans-Farnesyl diphosphate + Isopentenyl diphosphate <=> Geranylgeranyl diphosphate. trans,trans-Farnesyl diphosphate + Isopentenyl diphosphate <=> Diphosphate + Geranylgeranyl diphosphate (R02061, EC 2.5.1.29). Catalysed by geranylgeranyl diphosphate synthase, type II: 111777459, GGPS2, GGR, 111797413.

Reaction sequence 30
(1) Chorismate <=> Prephenate (R01715, EC 5.4.99.5). Catalysed by chorismate mutase: 111782055, 111786618, CM2 (111788262), 111792884, 111797066, 111809074.
(2) Prephenate <=> L-Arogenate. Oxaloacetate + L-Arogenate <=> L-Aspartate + Prephenate (R01731, EC 2.6.1.78). Catalysed by bifunctional aspartate aminotransferase and glutamate/aspartate-prephenate aminotransferase: AAT (111809015).
(3) L-Arogenate <=> L-Tyrosine. L-Arogenate + NADP+ <=> L-Tyrosine + CO2 + NADPH + H+ (R00733, EC 1.3.1.78). Catalysed by arogenate dehydrogenase (NADP+), plant: 111785711, 111798049, 111805854.

Reaction sequence 31
(1) L-Serine <=> O-Acetyl-L-serine. L-Serine + Acetyl-CoA <=> O-Acetyl-L-serine + CoA (R00586, EC 2.3.1.30). Catalysed by serine O-acetyltransferase: 111782295, 111789105, 111797012, SERAT1;1 (111799275).
(2) O-Acetyl-L-serine + Hydrogen sulfide <=> L-Cysteine. O-Acetyl-L-serine + Hydrogen sulfide <=> L-Cysteine + Acetate (R00897, EC 2.5.1.47). Catalysed by cysteine synthase: 111779900, 111787013, 111792360, 111794041, OASB (111796582), 111797503, 111799105, 111802667, 111805915; L-3-cyanoalanine synthase/ cysteine synthase: CYSC1 (111807524).

Reaction sequence 32
(1) Homogentisate + all-trans-Nonaprenyl diphosphate <=> 2-Methyl-6-solanyl-1,4-benzoquinol. Homogentisate + all-trans-Nonaprenyl diphosphate <=> 2-Methyl-6-solanyl-1,4-benzoquinol + Diphosphate + CO2 (R08782, EC 2.5.1.117). Catalysed by homogentisate solanesyltransferase: 111790845, 111790846, 111799849, 111799850.
(2) 2-Methyl-6-solanyl-1,4-benzoquinol <=> Plastoquinol-9. S-Adenosyl-L-methionine + 2-Methyl-6-solanyl-1,4-benzoquinol <=> S-Adenosyl-L-homocysteine + Plastoquinol-9 (R10709, EC 2.1.1.295). Catalysed by MPBQ/MSBQ methyltransferase: 111795869, APG1.

Reaction sequence 33
(1) D-Ribulose 1,5-bisphosphate <=> 2-Phosphoglycolate + 3-Phospho-D-glycerate. D-Ribulose 1,5-bisphosphate + Oxygen <=> 3-Phospho-D-glycerate + 2-Phosphoglycolate (R03140, EC 4.1.1.39). Catalysed by ribulose-bisphosphate carboxylase small chain: 111777961, 111802721.
(2) 2-Phosphoglycolate <=> Glycolate. 2-Phosphoglycolate + H2O <=> Glycolate + Orthophosphate (R01334, EC 3.1.3.18). Catalysed by phosphoglycolate phosphatase: 111779683, 111781036, 111784076, PGLP2 (111803591).
(3) Glycolate + Oxygen <=> Glyoxylate + Hydrogen peroxide (R00475, EC 1.1.3.15). Catalysed by (S)-2-hydroxy-acid oxidase: 111782015, 111790250, 111790355, 111790358, 111790359, 111804238.
(4) Hydrogen peroxide <=> Oxygen. 2 Hydrogen peroxide <=> Oxygen + 2 H2O (R00009, EC 1.11.1.6). Catalysed by catalase: 111786298, 111797651, 111799285, 111805312.
(5) From the product of step 3: Glyoxylate + L-Glutamate <=> 2-Oxoglutarate + Glycine. Glycine + 2-Oxoglutarate <=> Glyoxylate + L-Glutamate (R00372, EC 2.6.1.4, 2.6.1.44). Catalysed by alanine-glyoxylate transaminase / (R)-3-amino-2-methylpropionate-pyruvate transaminase: 111800248, 111801654, 111803681, 111810280; alanine-glyoxylate transaminase / serine-glyoxylate transaminase / serine-pyruvate transaminase: 111776927, 111780582, 111793091; glutamate--glyoxylate aminotransferase: 111785992, 111802348, 111802408, 111804951, 111808545.
  Alternative to step 5: Glyoxylate => Glycine. L-Alanine + Glyoxylate <=> Pyruvate + Glycine (R00369, EC 2.6.1.44). Catalysed by alanine-glyoxylate transaminase / (R)-3-amino-2-methylpropionate-pyruvate transaminase: 111800248, 111801654, 111803681, 111810280; alanine-glyoxylate transaminase / serine-glyoxylate transaminase / serine-pyruvate transaminase: 111776927, 111780582, 111793091; glutamate--glyoxylate aminotransferase: 111785992, 111802348, 111802408, 111804951, 111808545.
(6) Glycine <=> L-Serine. 5,10-Methylenetetrahydrofolate + Glycine + H2O <=> Tetrahydrofolate + L-Serine (R00945, EC 2.1.2.1). Catalysed by glycine hydroxymethyltransferase: 111778891, 111782303, 111785356, 111788645, 111799174, 111799175, 111799176, 111799178, 111803196, 111804988, 111806459, 111807168, 111809980.
(7) L-Serine + Glyoxylate <=> Hydroxypyruvate + Glycine (R00588, EC 2.6.1.45). Catalysed by alanine-glyoxylate transaminase / serine-glyoxylate transaminase / serine-pyruvate transaminase: 111776927, 111780582, 111793091.
(8) Hydroxypyruvate <=> D-Glycerate. D-Glycerate + NAD+ <=> Hydroxypyruvate + NADH + H+ (R01388, EC 1.1.1.29, 1.1.1.81). Catalysed by glycerate dehydrogenase: 111792462, 111811219; glyoxylate/hydroxypyruvate reductase: 111790052, 111800271, 111800439. Alternatively: D-Glycerate + NADP+ <=> Hydroxypyruvate + NADPH + H+ (R01392, EC 1.1.1.79, 1.1.1.81). Catalysed by glyoxylate/hydroxypyruvate reductase: 111790052, 111800271, 111800439; glyoxylate/succinic semialdehyde reductase: 111788913, 111788914, 111789681.
(9) D-Glycerate <=> 3-Phospho-D-glycerate. ATP + D-Glycerate <=> ADP + 3-Phospho-D-glycerate (R01514, EC 2.7.1.31). Catalysed by D-glycerate 3-kinase: 111778141, 111807617.
(10) From the product of step 7: Glycine <=> Ammonia. Glycine + Tetrahydrofolate + NAD+ <=> 5,10-Methylenetetrahydrofolate + Ammonia + CO2 + NADH + H+ (R01221, EC 1.4.1.27). Catalysed by glycine cleavage system P protein (glycine dehydrogenase): 111799293, 111805345; dihydrolipoyl dehydrogenase: 111778603, 111790770, 111800316, 111807385; glycine cleavage system T protein (aminomethyltransferase): 111783246, 111802514; glycine cleavage system H protein: 111783671, 111783672, 111794733, 111811162.

Reaction sequence 34 (genes listed for only part of it)
(1) L-Glutamyl-tRNA(Glu) <=> (S)-4-Amino-5-oxopentanoate. Reaction R04109 (111804915, 111811412), as in step 2 of reaction sequence 8.
(2) (S)-4-Amino-5-oxopentanoate <=> 5-Aminolevulinate. Reaction R02272 (111776239, 111792718), as in step 3 of reaction sequence 8.
(3) 5-Aminolevulinate <=> Porphobilinogen. Reaction R00036 (111795057), as in step 4 of reaction sequence 8.
(4) Porphobilinogen <=> Hydroxymethylbilane. Reaction R00084 (111787740, 111791833), as in step 5 of reaction sequence 8.
(5) Hydroxymethylbilane <=> Uroporphyrinogen III. Reaction R03165 (111798445, 111806046), as in step 6 of reaction sequence 8.
(6) Uroporphyrinogen III <=> Precorrin 2. 2 S-Adenosyl-L-methionine + Uroporphyrinogen III <=> 2 S-Adenosyl-L-homocysteine + Precorrin 2 (R03194, EC 2.1.1.107). Catalysed by uroporphyrin-III C-methyltransferase: UPM1 (111807000).
(7) Precorrin 2 <=> Sirohydrochlorin. Reaction R03947. No gene is listed for this step.
(8) Sirohydrochlorin <=> Siroheme. Siroheme + 2 H+ <=> Fe2+ + Sirohydrochlorin (R02864, EC 4.99.1.4). Catalysed by sirohydrochlorin ferrochelatase: 111807148, 111809454.

Reaction sequence 35 (genes listed for only part of it)
(1) Ammonia <=> L-Glutamine. ATP + L-Glutamate + Ammonia <=> ADP + Orthophosphate + L-Glutamine (R00253, EC 6.3.1.2). Catalysed by glutamine synthetase: 111779198, 111786029, 111788860, 111788934, 111789666, 111789700, 111799912, 111803297, 111806864, 111809458.
(2) L-Glutamine <=> Carbamoyl phosphate. 2 ATP + L-Glutamine + HCO3- + H2O <=> 2 ADP + Orthophosphate + L-Glutamate + Carbamoyl phosphate (R00575, EC 6.3.5.5). Catalysed by carbamoyl-phosphate synthase large subunit: 111787866, 111796811; carbamoyl-phosphate synthase small subunit: 111778801, 111794347.
(3) Carbamoyl phosphate <=> L-Citrulline. Carbamoyl phosphate + L-Ornithine <=> Orthophosphate + L-Citrulline (R01398, EC 2.1.3.3). Catalysed by ornithine carbamoyltransferase: 111787629, 111797474.
(4) L-Citrulline <=> N-(L-Arginino)succinate. ATP + L-Citrulline + L-Aspartate <=> AMP + Diphosphate + N-(L-Arginino)succinate (R01954, EC 6.3.4.5). Catalysed by argininosuccinate synthase: 111780428, 111782921, 111793703, 111802493.
(5) N-(L-Arginino)succinate <=> L-Arginine. N-(L-Arginino)succinate <=> Fumarate + L-Arginine (R01086, EC 4.3.2.1). Catalysed by argininosuccinate lyase: 111797568, 111799323, 111805874.
(6) L-Arginine <=> CO2 + Ammonia. Reaction R13308. No gene is listed for this step.

Reaction sequence 36 (genes listed for only part of it)
(1) L-Valine <=> 3-Methyl-2-oxobutanoic acid. Reaction R01214 (111781170, 111784718, 111798920, 111803158, 111806144), as in step 5 of reaction sequence 6.
(2) 3-Methyl-2-oxobutanoic acid <=> 2-Dehydropantoate. 5,10-Methylenetetrahydrofolate + 3-Methyl-2-oxobutanoic acid + H2O <=> Tetrahydrofolate + 2-Dehydropantoate (R01226, EC 2.1.2.11). Catalysed by 3-methyl-2-oxobutanoate hydroxymethyltransferase: 111806561.
(3) 2-Dehydropantoate <=> (R)-Pantoate. Reaction R02472. No gene is listed for this step.
(4) New starting compound: L-Aspartate <=> beta-Alanine. L-Aspartate <=> beta-Alanine + CO2 (R00489, EC 4.1.1.15). Catalysed by glutamate decarboxylase: 111780062, 111786166, 111786190, 111788027, 111790843, 111808603, 111809457.
(5) (R)-Pantoate + beta-Alanine <=> Pantothenate. ATP + (R)-Pantoate + beta-Alanine <=> AMP + Diphosphate + Pantothenate (R02473, EC 6.3.2.1). Catalysed by pantoate--beta-alanine ligase: 111795304, 111811423.

Reaction sequence 37 (genes listed for only part of it)
(1) D-Glucose 1-phosphate <=> ADP-glucose. ATP + D-Glucose 1-phosphate <=> Diphosphate + ADP-glucose (R00948, EC 2.7.7.27). Catalysed by glucose-1-phosphate adenylyltransferase: 111777477, 111787929, APL1 (111791312), 111792435, 111795124, 111796690, 111806337, 111811681.
(2) ADP-glucose <=> Amylose. ADP-glucose + Amylose <=> ADP + Amylose (R02421, EC 2.4.1.21, 2.4.1.242). Catalysed by starch synthase: 111781795, SS4 (111782318), SS3 (111783714), 111790034, 111802437; granule-bound starch synthase: 111783918, 111795973.
(3) Amylose <=> Starch (R02110, EC 2.4.1.18). Catalysed by 1,4-alpha-glucan branching enzyme: 111790945, EMB2729 (111797055), 111800430, 111805769.
(4) Starch <=> Maltodextrin. Starch + n H2O <=> (n+1) Maltodextrin (R11261, EC 3.2.1.68). Catalysed by isoamylase: ISA1 (111793927), ISA3 (111796685), DBE1 (111807022).
(5) Maltodextrin <=> 1-alpha-D-[(1->4)-alpha-D-Glucosyl](n-1)-alpha-D-glucopyranoside. Reaction R01824. No gene is listed for this step.
(6) 1-alpha-D-[(1->4)-alpha-D-Glucosyl](n-1)-alpha-D-glucopyranoside <=> alpha,alpha-Trehalose. Reaction R11256. No gene is listed for this step.

Reaction sequence 38
(1) Chorismate <=> Prephenate. Reaction R01715 (111782055, 111786618, CM2, 111792884, 111797066, 111809074), as in step 1 of reaction sequence 30.
(2) Prephenate <=> Phenylpyruvate. Prephenate <=> Phenylpyruvate + H2O + CO2 (R01373, EC 4.2.1.51, 4.2.1.91). Catalysed by arogenate/prephenate dehydratase: ADT2 (111776829), 111781108, 111783175, 111795566, 111795730, 111798003, 111799047, 111799050.
(3) Phenylpyruvate <=> L-Phenylalanine. L-Phenylalanine + 2-Oxoglutarate <=> Phenylpyruvate + L-Glutamate (R00694, EC 2.6.1.1, 2.6.1.5, 2.6.1.9). Catalysed by aspartate aminotransferase, chloroplastic: 111798959, 111805203; tyrosine aminotransferase: TAT7 (111789322), 111794585, 111794734, 111795278, 111795279; histidinol-phosphate aminotransferase: 111797086, 111801071; aspartate aminotransferase, cytoplasmic: ASP3 (111788176), 111796879; aspartate aminotransferase, mitochondrial: 111776287, 111792992, 111803841; bifunctional aspartate aminotransferase and glutamate/aspartate-prephenate aminotransferase: AAT.

Reaction sequence 39 (genes listed for only part of it)
(1) L-Tryptophan <=> Tryptamine. L-Tryptophan <=> Tryptamine + CO2 (R00685, EC 4.1.1.105, 4.1.1.28). Catalysed by aromatic-L-amino-acid/L-tryptophan decarboxylase: 111783313, 111802303, AAS (111811913).
(2) Tryptamine <=> Serotonin. Reaction R12659. No gene is listed for this step.
(3) Serotonin <=> N-Acetylserotonin. Acetyl-CoA + Serotonin <=> CoA + N-Acetylserotonin (R02911, EC 2.3.1.87). Catalysed by aralkylamine N-acetyltransferase: 111781059, 111803110, 111807119.
(4) N-Acetylserotonin <=> Melatonin. S-Adenosyl-L-methionine + N-Acetylserotonin <=> S-Adenosyl-L-homocysteine + Melatonin (R03130, EC 2.1.1.4). Catalysed by caffeic acid 3-O-methyltransferase / acetylserotonin O-methyltransferase / flavone 3'-O-methyltransferase: 111800838, 111800840, 111800841, OMT1; acetylserotonin O-methyltransferase, plant: 111792473, 111794730, 111811480, 111811481, 111811483.

Reaction sequence 40
(1) p-Coumaroyl-CoA <=> Isoliquiritigenin. p-Coumaroyl-CoA + 3 Malonyl-CoA + NADPH + H+ <=> Isoliquiritigenin + 4 CoA + 3 CO2 + NADP+ + H2O (R06568, EC 2.3.1.170). Catalysed by chalcone synthase: 111791223, 111791225, 111806631.
(2) Isoliquiritigenin <=> Liquiritigenin (R06556, EC 5.5.1.6). Catalysed by chalcone isomerase: CHIL, TT5.

Further reactions
  trans,trans-Farnesyl diphosphate <=> Presqualene diphosphate. 2 trans,trans-Farnesyl diphosphate <=> Diphosphate + Presqualene diphosphate (R00702, EC 2.5.1.21). Catalysed by farnesyl-diphosphate farnesyltransferase: 111776748, 111795790.
  Presqualene diphosphate <=> Squalene. Presqualene diphosphate + NADPH + H+ <=> Diphosphate + Squalene + NADP+ (R02872, EC 2.5.1.21). Catalysed by farnesyl-diphosphate farnesyltransferase: 111776748, 111795790.
  Squalene <=> (S)-2,3-Epoxysqualene. Squalene + Oxygen + [Reduced NADPH---hemoprotein reductase] <=> (S)-2,3-Epoxysqualene + [Oxidized NADPH---hemoprotein reductase] + H2O (R02874, EC 1.14.14.17). Catalysed by squalene monooxygenase: 111788153, 111797580, 111805616, 111811375.
  Lanosterol <=> 4,4-Dimethyl-5alpha-cholesta-8,14,24-trien-3beta-ol. Lanosterol + 3 [Reduced NADPH---hemoprotein reductase] + 3 Oxygen <=> 4,4-Dimethyl-5alpha-cholesta-8,14,24-trien-3beta-ol + Formate + 3 [Oxidized NADPH---hemoprotein reductase] + 4 H2O (R05640, EC 1.14.14.154). Catalysed by sterol 14alpha-demethylase: 111790760, 111799880.
  4,4-Dimethyl-5alpha-cholesta-8,14,24-trien-3beta-ol <=> 14-Demethyllanosterol. 14-Demethyllanosterol + NADP+ <=> 4,4-Dimethyl-5alpha-cholesta-8,14,24-trien-3beta-ol + NADPH + H+ (R05639, EC 1.3.1.70). Catalysed by Delta14-sterol reductase: 111789828, 111800900.
  Zymosterol <=> Fecosterol. S-Adenosyl-L-methionine + Zymosterol <=> S-Adenosyl-L-homocysteine + Fecosterol (R04427, EC 2.1.1.41). Catalysed by sterol 24-C-methyltransferase: 111787513, 111789805, 111789806.
  Isopentenyl phosphate <=> Isopentenyl diphosphate. ATP + Isopentenyl phosphate <=> ADP + Isopentenyl diphosphate (R10093, EC 2.7.4.26). Catalysed by isopentenyl phosphate kinase: 111783871.
  (S)-2,3-Epoxysqualene <=> beta-Amyrin (R06469, EC 5.4.99.39). Catalysed by beta-amyrin synthase: 111798890.
  beta-Amyrin <=> Oleanolic acid. beta-Amyrin + 3 Oxygen + 3 [Reduced NADPH---hemoprotein reductase] <=> Oleanolic acid + 3 [Oxidized NADPH---hemoprotein reductase] + 4 H2O (R10924, EC 1.14.14.126). Catalysed by beta-amyrin 28-monooxygenase: CYP716A1 (111780629).
  (+)-Pinoresinol <=> Lariciresinol. Lariciresinol + NADP+ <=> (+)-Pinoresinol + NADPH + H+ (R10225, EC 1.23.1.1). Catalysed by pinoresinol/lariciresinol reductase: 111776321, 111776322, 111811889.
  Lariciresinol <=> Secoisolariciresinol. Secoisolariciresinol + NADP+ <=> Lariciresinol + NADPH + H+ (R10226, EC 1.23.1.2). Catalysed by pinoresinol/lariciresinol reductase: 111776321, 111776322, 111811889.
  4-Hydroxybenzoate + all-trans-Polyprenyl diphosphate <=> 4-Hydroxy-3-polyprenylbenzoate. all-trans-Polyprenyl diphosphate + 4-Hydroxybenzoate <=> 4-Hydroxy-3-polyprenylbenzoate + Diphosphate (R05000, EC 2.5.1.39). Catalysed by 4-hydroxybenzoate polyprenyltransferase: PPT1 (111791590).
  2-Methoxy-6-all-trans-polyprenyl-1,4-benzoquinol <=> 5-Methoxy-2-methyl-3-(all-trans-polyprenyl)benzene-1,4-diol. S-Adenosyl-L-methionine + 2-Methoxy-6-all-trans-polyprenyl-1,4-benzoquinol <=> S-Adenosyl-L-homocysteine + 5-Methoxy-2-methyl-3-(all-trans-polyprenyl)benzene-1,4-diol (R09737, EC 2.1.1.201). Catalysed by 2-methoxy-6-polyprenyl-1,4-benzoquinol methylase: 111783724, 111793555.
  3,4-Dihydroxy-L-phenylalanine <=> 4,5-seco-Dopa. 3,4-Dihydroxy-L-phenylalanine + Oxygen <=> 4,5-seco-Dopa (R08836, EC 1.13.11.-). Catalysed by 4,5-DOPA dioxygenase extradiol: 111804381, 111804546.
  Indoleglycerol phosphate <=> Indole. Indoleglycerol phosphate <=> Indole + D-Glyceraldehyde 3-phosphate (R02340, EC 4.2.1.20). Catalysed by tryptophan synthase alpha chain: 111791504, 111811922; tryptophan synthase beta chain: 111788804, 111802501; tryptophan synthase beta chain: TSBTYPE2.
  S-Adenosyl-L-methionine <=> Nicotianamine. 3 S-Adenosyl-L-methionine <=> 3 5'-Methylthioadenosine + Nicotianamine (R00075, EC 2.5.1.43). Catalysed by nicotianamine synthase: 111780548, 111785688, 111792563, 111799305, 111804749.
  Formononetin <=> 2'-Hydroxyformononetin. Formononetin + [Reduced NADPH---hemoprotein reductase] + Oxygen <=> 2'-Hydroxyformononetin + [Oxidized NADPH---hemoprotein reductase] + H2O (R06560, EC 1.14.14.89, 1.14.14.90). Catalysed by isoflavone/4'-methoxyisoflavone 2'-hydroxylase: 111777333, 111803141, 111803665.
  Canthaxanthin <=> Phoenicoxanthin. Canthaxanthin + 2 Reduced ferredoxin + H+ + Oxygen <=> Phoenicoxanthin + 2 Oxidized ferredoxin + H2O (R07568, EC 1.14.15.24). Catalysed by beta-carotene 3-hydroxylase: 111801653, 111808948, 111809669.
  Phoenicoxanthin <=> Astaxanthin. Phoenicoxanthin + 2 Reduced ferredoxin + H+ + Oxygen <=> Astaxanthin + 2 Oxidized ferredoxin + H2O (R07572, EC 1.14.15.24). Catalysed by beta-carotene 3-hydroxylase: 111801653, 111808948, 111809669.
  Naringenin <=> Dihydrokaempferol. Naringenin + 2-Oxoglutarate + Oxygen <=> Dihydrokaempferol + Succinate + CO2 (R02444, EC 1.14.11.9). Catalysed by naringenin 3-dioxygenase: F3H (111800452), 111809659.
  L-Arogenate <=> L-Phenylalanine. L-Arogenate <=> L-Phenylalanine + H2O + CO2 (R00691, EC 4.2.1.51, 4.2.1.91). Catalysed by arogenate/prephenate dehydratase: ADT2, 111781108, 111783175, 111795566, 111795730, 111798003, 111799047, 111799050.
  L-Glutamate + L-Cysteine => gamma-L-Glutamyl-L-cysteine. ATP + L-Glutamate + L-Cysteine <=> ADP + Orthophosphate + gamma-L-Glutamyl-L-cysteine (R00894, EC 6.3.2.2). Catalysed by glutamate---cysteine ligase: 111794754, 111808171.
  (S)-2,3-Epoxysqualene <=> Cucurbitadienol (R09688, EC 5.4.99.33). Catalysed by cucurbitadienol synthase: 111807422.
  Cucurbitadienol <=> 11-Oxocucurbitadienol. Cucurbitadienol + 2 [Reduced NADPH---hemoprotein reductase] + 2 Oxygen <=> 11-Oxocucurbitadienol + 2 [Oxidized NADPH---hemoprotein reductase] + 3 H2O (R12007, EC 1.14.14.71). Catalysed by cucurbitadienol 11-hydroxylase / 11-oxocucurbitadienol 20-hydroxylase: 111802347.
  11-Oxocucurbitadienol <=> 11-Carbonyl-20beta-hydroxycucurbitadienol. 11-Oxocucurbitadienol + [Reduced NADPH---hemoprotein reductase] + Oxygen <=> 11-Carbonyl-20beta-hydroxycucurbitadienol + [Oxidized NADPH---hemoprotein reductase] + H2O (R12831, EC 1.14.14.-). Catalysed by cucurbitadienol 11-hydroxylase / 11-oxocucurbitadienol 20-hydroxylase: 111802347.
  11-Carbonyl-20beta-hydroxycucurbitadienol <=> 11-Carbonyl-2beta,20beta-dihydroxycucurbitadienol. 11-Carbonyl-20beta-hydroxycucurbitadienol + [Reduced NADPH---hemoprotein reductase] + Oxygen <=> 11-Carbonyl-2beta,20beta-dihydroxycucurbitadienol + [Oxidized NADPH---hemoprotein reductase] + H2O (R12832, EC 1.14.14.-). Catalysed by 11-carbonyl-20beta-hydroxycucurbitadienol 2-hydroxylase: 111807544.
  19-Hydroxycucurbitadienol <=> 19,25-Dihydroxycucurbitadienol. 19-Hydroxycucurbitadienol + [Reduced NADPH---hemoprotein reductase] + Oxygen <=> 19,25-Dihydroxycucurbitadienol + [Oxidized NADPH---hemoprotein reductase] + H2O (R12834, EC 1.14.14.-). Catalysed by 19-hydroxycucurbitadienol 25-hydroxylase: 111778408.
  beta-Sitosterol <=> Stigmasterol. beta-Sitosterol + NADPH + H+ + Oxygen <=> Stigmasterol + NADP+ + 2 H2O (R07489, EC 1.14.19.41). Catalysed by sterol 22-desaturase: 111782177, 111803380.
  24-Methylenecholesterol <=> 24-epi-Campesterol. 24-Methylenecholesterol + NADPH + H+ <=> 24-epi-Campesterol + NADP+ (R11096, EC 1.3.1.-). Catalysed by Delta24-sterol reductase: 111778854, 111787724, DWF1.
  24-epi-Campesterol <=> Brassicasterol. 24-epi-Campesterol + NADPH + H+ + Oxygen <=> Brassicasterol + NADP+ + 2 H2O (R11097, EC 1.14.19.41). Catalysed by sterol 22-desaturase: 111782177, 111803380.
  Campest-4-en-3-one <=> 5alpha-Campestan-3-one. Campest-4-en-3-one + NADPH + H+ <=> 5alpha-Campestan-3-one + NADP+ (R07429, EC 1.3.1.22). Catalysed by steroid 5-alpha-reductase: DET2.
  Campestanol <=> 6-Deoxocathasterone. Campestanol + Oxygen + [Reduced NADPH---hemoprotein reductase] <=> 6-Deoxocathasterone + [Oxidized NADPH---hemoprotein reductase] + H2O (R07454, EC 1.14.14.178). Catalysed by steroid 22S-hydroxylase: DWF4; steroid 22S-hydroxylase: CYP724A1.
  6-Deoxocathasterone <=> 6-Deoxoteasterone. 6-Deoxocathasterone + Oxygen <=> 6-Deoxoteasterone + H2O (R07448, EC 1.14.-.-). Catalysed by 3-epi-6-deoxocathasterone 23-monooxygenase: ROT3; 3-epi-6-deoxocathasterone 23-monooxygenase: 111790258.
  6-Deoxoteasterone <=> 3-Dehydro-6-deoxoteasterone. 6-Deoxoteasterone + [Reduced NADPH---hemoprotein reductase] + Oxygen <=> 3-Dehydro-6-deoxoteasterone + [Oxidized NADPH---hemoprotein reductase] + 2 H2O (R12965, EC 1.14.19.79). Catalysed by 3beta,22alpha-dihydroxysteroid 3-dehydrogenase: 111782190, 111796648.
  6-Oxocampestanol <=> Cathasterone. 6-Oxocampestanol + Oxygen + NADPH <=> Cathasterone + NADP+ + H2O (R07430, EC 1.14.13.-). Catalysed by steroid 22S-hydroxylase: DWF4.
  Cathasterone <=> Teasterone. Cathasterone + Oxygen + Reduced acceptor <=> Teasterone + H2O + Acceptor (R07431, EC 1.14.-.-). Catalysed by 3-epi-6-deoxocathasterone 23-monooxygenase: ROT3; 3-epi-6-deoxocathasterone 23-monooxygenase: 111790258.
  Typhasterol <=> Castasterone. Typhasterol + NADPH + H+ + Oxygen <=> Castasterone + NADP+ + H2O (R07470, EC 1.14.-.-). Catalysed by typhasterol/6-deoxotyphasterol 2alpha-hydroxylase: 111788362, 111789026, 111790350.
  trans,trans-Farnesyl diphosphate <=> ditrans,polycis-Polyprenyl diphosphate. trans,trans-Farnesyl diphosphate + n Isopentenyl diphosphate <=> ditrans,polycis-Polyprenyl diphosphate + n Diphosphate (R05556, EC 2.5.1.87). Catalysed by ditrans,polycis-polyprenyl diphosphate synthase: CPT1 (111776312), CPT4 (111776977), 111777860, 111794049, 111795378.
  trans,trans-Farnesyl diphosphate <=> S-Farnesyl protein. trans,trans-Farnesyl diphosphate + Protein-cysteine <=> S-Farnesyl protein + Diphosphate (R09844, EC 2.5.1.58). Catalysed by protein farnesyltransferase subunit beta: ERA1 (111790580); protein farnesyltransferase/geranylgeranyltransferase type-1 subunit alpha: FTA (111790652).
  S-Farnesyl protein <=> Protein C-terminal S-farnesyl-L-cysteine. S-Farnesyl protein + H2O <=> Protein C-terminal S-farnesyl-L-cysteine + Peptide (R09845, EC 3.4.24.84). Catalysed by STE24 endopeptidase: 111790115, 111801144; intramembrane prenyl-peptidase: FACE2 (111801146).
  Protein C-terminal S-farnesyl-L-cysteine <=> Protein C-terminal S-farnesyl-L-cysteine methyl ester. S-Adenosyl-L-methionine + Protein C-terminal S-farnesyl-L-cysteine <=> S-Adenosyl-L-homocysteine + Protein C-terminal S-farnesyl-L-cysteine methyl ester (R04496, EC 2.1.1.100). Catalysed by protein-S-isoprenylcysteine O-methyltransferase: 111794078, 111806805.
  Farnesylcysteine <=> 2-trans,6-trans-Farnesal. Farnesylcysteine + Oxygen + H2O <=> 2-trans,6-trans-Farnesal + L-Cysteine + Hydrogen peroxide (R09562, EC 1.8.3.5, 1.8.3.6). Catalysed by prenylcysteine oxidase / farnesylcysteine lyase: FCLY (111804493).
  Protein C-terminal S-farnesyl-L-cysteine <=> Protein C-terminal S-farnesyl-L-cysteine methyl ester. Protein C-terminal S-farnesyl-L-cysteine + Methanol <=> Protein C-terminal S-farnesyl-L-cysteine methyl ester + H2O (R09846, EC 3.1.1.-). Catalysed by prenylcysteine alpha-carboxyl methylesterase: ICME-LIKE1 (111776301), 111779157, 111789343, 111791763.
  Lanosterol <=> 4,4-Dimethyl-5alpha-cholesta-8,14,24-trien-3beta-ol. Lanosterol + 6 Reduced ferredoxin + 6 H+ + 3 Oxygen <=> 4,4-Dimethyl-5alpha-cholesta-8,14,24-trien-3beta-ol + Formate + 6 Oxidized ferredoxin + 4 H2O (R12323, EC 1.14.15.36). Catalysed by sterol 14alpha-demethylase: 111790760, 111799880.
  Zymosterol <=> 5alpha-Cholest-8-en-3beta-ol. Zymosterol + NADPH + H+ <=> 5alpha-Cholest-8-en-3beta-ol + NADP+ (R07498, EC 1.3.1.72). Catalysed by Delta24-sterol reductase: 111778854, 111787724, DWF1.
  Acyl-carrier protein + Malonyl-CoA <=> Malonyl-[acyl-carrier protein]. Malonyl-CoA + Acyl-carrier protein <=> CoA + Malonyl-[acyl-carrier protein] (R01626, EC 2.3.1.39). Catalysed by [acyl-carrier-protein] S-malonyltransferase: 111783463, 111787324, 111787678.
  Acetyl-CoA + Oxaloacetate <=> Citrate. ATP + Citrate + CoA <=> ADP + Orthophosphate + Acetyl-CoA + Oxaloacetate (R00352, EC 2.3.3.8). Catalysed by ATP citrate (pro-S)-lyase: 111779264, 111780398, ACLA-3 (111784910), 111798324, 111798753, 111802379, 111806037, 111807639.
  Acetyl-CoA <=> Malonyl-CoA. ATP + Acetyl-CoA + HCO3- <=> ADP + Orthophosphate + Malonyl-CoA (R00742, EC 6.4.1.2). Catalysed by acetyl-CoA carboxylase, biotin carboxylase subunit: CAC2 (111781833); acetyl-CoA carboxylase carboxyl transferase subunit alpha: 111781450, 111800943, 111803611; acetyl-CoA carboxylase carboxyl transferase subunit beta: 111785813; acetyl-CoA carboxylase biotin carboxyl carrier protein: 111788031, 111789690, 111798193, 111798857, 111806054; acetyl-CoA carboxylase / biotin carboxylase 1: 111808256.
  Acetaldehyde <=> Acetate. Acetaldehyde + NAD+ + H2O <=> Acetate + NADH + H+ (R00710, EC 1.2.1.3). Catalysed by aldehyde dehydrogenase (NAD+): 111789311, 111794107, 111794737, 111796560, 111797007, 111798692, 111805898, ALDH3F1 (111809857); aldehyde dehydrogenase family 7 member A1: ALDH7B4 (111807264).
  Acetate <=> Acetyl-CoA. ATP + Acetate + CoA <=> AMP + Diphosphate + Acetyl-CoA (R00235, EC 6.2.1.1). Catalysed by acetyl-CoA synthetase: 111790836, 111792670, 111808731; acetate/butyrate---CoA ligase: 111791747, 111799968.
  Propanoyl-CoA + Acetyl-CoA <=> 2-Methylacetoacetyl-CoA. Propanoyl-CoA + Acetyl-CoA <=> CoA + 2-Methylacetoacetyl-CoA (R00927, EC 2.3.1.16). Catalysed by acetyl-CoA acyltransferase 1: 111789904, 111795602, 111807516, 111811379.
  cis-beta-D-Glucosyl-2-hydroxycinnamate <=> cis-2-Hydroxycinnamate. cis-beta-D-Glucosyl-2-hydroxycinnamate + H2O <=> cis-2-Hydroxycinnamate + D-Glucose (R04998, EC 3.2.1.21). Catalysed by beta-glucosidase: 111780268, BGLU41 (111785804), BGLU42 (111788730), 111793343, 111798011, 111805307; beta-glucosidase: 111777028, 111779796, 111783079, 111790322, 111793059, 111800651, 111800655, 111801784; beta-glucosidase: 111783008, 111791808, 111796613, 111802482, 111809858.
  trans-Cinnamate <=> Cinnamoyl-CoA. ATP + trans-Cinnamate + CoA <=> AMP + Diphosphate + Cinnamoyl-CoA (R02255, EC 6.2.1.12). Catalysed by 4-coumarate--CoA ligase: 111779352, 111779601, 111782707, 111786342, 111788609, 111789218, 111789746, 111790242, 111793716, 111794745, ACOS5, 111802471, 111805816, 111806513, 111811409.
  Cinnamoyl-CoA <=> p-Coumaroyl-CoA. Cinnamoyl-CoA + [Reduced NADPH---hemoprotein reductase] + Oxygen <=> p-Coumaroyl-CoA + [Oxidized NADPH---hemoprotein reductase] + H2O (R08815, EC 1.14.14.91). Catalysed by trans-cinnamate 4-monooxygenase: 111777471, 111784863, 111787467, 111795542, 111805108, 111805109.
  p-Coumaroyl-CoA <=> p-Coumaroyl quinic acid. p-Coumaroyl-CoA + Quinate <=> CoA + p-Coumaroyl quinic acid (R07432, EC 2.3.1.133). Catalysed by shikimate O-hydroxycinnamoyltransferase: 111778307, 111781205, 111781238, 111783710, 111786155, 111792678, 111794079, 111803298, 111804300, 111806647.
  p-Coumaroyl quinic acid <=> Chlorogenate. p-Coumaroyl quinic acid + [Reduced NADPH---hemoprotein reductase] + Oxygen <=> Chlorogenate + [Oxidized NADPH---hemoprotein reductase] + H2O (R04342, EC 1.14.14.96). Catalysed by 5-O-(4-coumaroyl)-D-quinate 3'-monooxygenase: CYP98A3.
  Caffeoyl-CoA <=> Chlorogenate. Caffeoyl-CoA + Quinate <=> CoA + Chlorogenate (R01945, EC 2.3.1.133). Catalysed by shikimate O-hydroxycinnamoyltransferase: 111778307, 111781205, 111781238, 111783710, 111786155, 111792678, 111794079, 111803298, 111804300, 111806647.

This pathway is Biosynthesis of secondary metabolites - Cucurbita pepo subsp. pepo (vegetable marrow).
KEGG pathway cpep01110
